Lysine metabolism in Enterococcus faecalis Merz192
Subsystem of AGORA2 Enterococcus faecalis Merz192, a genome-scale metabolic model of Enterococcus faecalis Merz192, version 2.01. It holds 7 reactions and 6 genes.

1. 4-hydroxy-tetrahydrodipicolinate synthase (4HTHDS)
   L-Aspartate 4-semialdehyde + Pyruvate ⇌ 4-hydroxy-tetrahydrodipicolinate + H2O + H+  (cytosol)
   Genes: 1169248.3.1155.peg

2. 4-hydroxy-tetrahydrodipicolinate reductase (4HTHDR)
   4-hydroxy-tetrahydrodipicolinate + H+ + NADH ⇌ H2O + NAD+ + 2,3,4,5-Tetrahydrodipicolinate  (cytosol)
   Genes: 1169248.3.1463.peg

3. L,L-diaminopimelate aminotransferase (irreversible) (26DAPLLATi)
   L-glutamate + H2O + H+ + 2,3,4,5-Tetrahydrodipicolinate → LL-2,6-Diaminoheptanedioate + 2-Oxoglutarate  (cytosol)
   Genes: 1169248.3.1111.peg

4. diaminopimelate epimerase (DAPE), EC 5.1.1.7
   LL-2,6-Diaminoheptanedioate ⇌ meso-2,6-Diaminoheptanedioate  (cytosol)
   Genes: WU5_RS08175
   MetaNetX MNXR1432

5. Acetyl-L,L-diaminopimelate aminotransferase (ACEDIPIT), EC 2.6.1.-
   2-Oxoglutarate + N6-Acetyl-LL-2,6-diaminoheptanedioate ⇌ N Acetyl L 2 amino 6 oxopimelate + L-glutamate  (cytosol)
   Genes: 1169248.3.1112.peg
   MetaNetX MNXR36038

6. N-acetyl-L,L-diaminopimelate deacetylase irreversible (DAPDAi)
   H2O + N6-Acetyl-LL-2,6-diaminoheptanedioate → LL-2,6-Diaminoheptanedioate + Acetate  (cytosol)
   Genes: 1169248.3.403_17.peg

7. lysine decarboxylase (LYSDC), EC 4.1.1.18
   H+ + L-lysine → 1,5-Diaminopentane + CO2  (cytosol)
   MetaNetX MNXR3346

Genes: 1169248.3.1111.peg, 1169248.3.1463.peg, 1169248.3.1155.peg, 1169248.3.1112.peg, 1169248.3.403_17.peg, WU5_RS08175